# Biosynthesis of secondary metabolites - Helicobacter pylori Aklavik86 (part 2 of 2)
KEGG pathway hpyk01110
Organism: Helicobacter pylori Aklavik86 (Prokaryotes > Bacteria > Campylobacterota > Helicobacter)
Derived from the reference map by orthology, which does not show that the pathway is active here.

## Further reactions
* trans,trans-Farnesyl diphosphate <=> di-trans,poly-cis-Undecaprenyl diphosphate. trans,trans-Farnesyl diphosphate + 8 Isopentenyl diphosphate <=> di-trans,poly-cis-Undecaprenyl diphosphate + 8 Diphosphate (R06447, EC 2.5.1.31). Catalysed by undecaprenyl diphosphate synthase: HPAKL86_01270.
* trans,trans-Farnesyl diphosphate <=> all-trans-Octaprenyl diphosphate. trans,trans-Farnesyl diphosphate + 5 Isopentenyl diphosphate <=> all-trans-Octaprenyl diphosphate + 5 Diphosphate (R09248, EC 2.5.1.90). Catalysed by octaprenyl-diphosphate synthase: HPAKL86_02175.
* Acyl-carrier protein + Malonyl-CoA <=> Malonyl-[acyl-carrier protein]. Malonyl-CoA + Acyl-carrier protein <=> CoA + Malonyl-[acyl-carrier protein] (R01626, EC 2.3.1.39). Catalysed by [acyl-carrier-protein] S-malonyltransferase: HPAKL86_01615.
* Acetyl-CoA <=> Malonyl-CoA. ATP + Acetyl-CoA + HCO3- <=> ADP + Orthophosphate + Malonyl-CoA (R00742, EC 6.4.1.2). Catalysed by acetyl-CoA carboxylase, biotin carboxylase subunit: HPAKL86_05500; acetyl-CoA carboxylase carboxyl transferase subunit alpha: HPAKL86_03965; acetyl-CoA carboxylase carboxyl transferase subunit beta: HPAKL86_04675; acetyl-CoA carboxylase biotin carboxyl carrier protein: HPAKL86_05505.
* Acetate <=> Acetyl-CoA. ATP + Acetate + CoA <=> AMP + Diphosphate + Acetyl-CoA (R00235, EC 6.2.1.1). Catalysed by acetyl-CoA synthetase: HPAKL86_03085.
* Malonyl-CoA <=> Dodecanoyl-[acyl-carrier protein]. Malonyl-CoA + Acetyl-CoA <=> Dodecanoyl-[acyl-carrier protein] (R11671). Catalysed by 3-oxoacyl-[acyl-carrier protein] reductase: fabG (HPAKL86_03980); enoyl-[acyl-carrier protein] reductase I: HPAKL86_06015; [acyl-carrier-protein] S-malonyltransferase: HPAKL86_01615.
* L-Aspartate <=> Oxaloacetate. L-Aspartate + 2-Oxoglutarate <=> Oxaloacetate + L-Glutamate (R00355, EC 2.6.1.1). Catalysed by aspartate aminotransferase: HPAKL86_04320.
* Pyruvate <=> Phosphoenolpyruvate. ATP + Pyruvate + H2O <=> AMP + Phosphoenolpyruvate + Orthophosphate (R00199, EC 2.7.9.2). Catalysed by pyruvate, water dikinase: HPAKL86_01835.
* Pyruvate <=> Acetyl-CoA. 2 Reduced ferredoxin + Acetyl-CoA + CO2 + 2 H+ <=> 2 Oxidized ferredoxin + Pyruvate + CoA (R01196, EC 1.2.7.1, 1.2.7.11). Catalysed by pyruvate ferredoxin oxidoreductase delta subunit: porD (HPAKL86_05765); 2-oxoglutarate/2-oxoacid ferredoxin oxidoreductase subunit alpha: oorA (HPAKL86_02010); 2-oxoglutarate/2-oxoacid ferredoxin oxidoreductase subunit beta: oorB (HPAKL86_02015).
* 4-Coumarate <=> 4-Hydroxystyrene. 4-Coumarate <=> 4-Hydroxystyrene + CO2 (R02952, EC 4.1.1.102). Catalysed by flavin prenyltransferase: HPAKL86_00560.
* L-Tyrosine <=> 3-(4-Hydroxyphenyl)pyruvate. L-Tyrosine + 2-Oxoglutarate <=> 3-(4-Hydroxyphenyl)pyruvate + L-Glutamate (R00734, EC 2.6.1.1). Catalysed by aspartate aminotransferase: HPAKL86_04320.
* Dimethylallyl diphosphate <=> tRNA containing 6-isopentenyladenosine. Dimethylallyl diphosphate + tRNA adenine <=> Diphosphate + tRNA containing 6-isopentenyladenosine (R01122, EC 2.5.1.75). Catalysed by tRNA dimethylallyltransferase: miaA (HPAKL86_00195).
* Dimethylallyl diphosphate <=> 1-Hydroxy-2-methyl-2-butenyl 4-diphosphate. Dimethylallyl diphosphate + 2 Oxidized ferredoxin + H2O <=> 1-Hydroxy-2-methyl-2-butenyl 4-diphosphate + 2 Reduced ferredoxin + 2 H+ (R08210, EC 1.17.7.4). Catalysed by 4-hydroxy-3-methylbut-2-en-1-yl diphosphate reductase: ispH.
* Chorismate <=> 3-[(1-Carboxyvinyl)oxy]benzoate. Chorismate <=> 3-[(1-Carboxyvinyl)oxy]benzoate + H2O (R10666, EC 4.2.1.151). Catalysed by chorismate dehydratase: HPAKL86_05080.
* 3-[(1-Carboxyvinyl)oxy]benzoate <=> 6-Amino-6-deoxyfutalosine. S-Adenosyl-L-methionine + 3-[(1-Carboxyvinyl)oxy]benzoate + H2O <=> 6-Amino-6-deoxyfutalosine + L-Methionine + HCO3- (R10667, EC 2.5.1.120). Catalysed by aminodeoxyfutalosine synthase: HPAKL86_04235.
* 6-Amino-6-deoxyfutalosine <=> Dehypoxanthine futalosine. 6-Amino-6-deoxyfutalosine + H2O <=> Dehypoxanthine futalosine + Adenine (R10668, EC 3.2.2.30). Catalysed by adenosylhomocysteine/aminodeoxyfutalosine nucleosidase: HPAKL86_01610.
* Dehypoxanthine futalosine <=> Cyclic dehypoxanthine futalosine. Dehypoxanthine futalosine + S-Adenosyl-L-methionine <=> Cyclic dehypoxanthine futalosine + 5'-Deoxyadenosine + L-Methionine (R08588, EC 1.21.98.1). Catalysed by cyclic dehypoxanthinyl futalosine synthase: HPAKL86_04245.
* Cyclic dehypoxanthine futalosine <=> 1,4-Dihydroxy-6-naphthoate. Cyclic dehypoxanthine futalosine <=> 1,4-Dihydroxy-6-naphthoate + Glycerone (R08589, EC 4.1.99.29). Catalysed by 5,8-dihydroxy-2-naphthoate synthase: HPAKL86_06240.
* 6-Amino-6-deoxyfutalosine <=> Futalosine. 6-Amino-6-deoxyfutalosine + H2O <=> Futalosine + Ammonia (R10695, EC 3.5.4.40). Catalysed by aminodeoxyfutalosine deaminase: HPAKL86_02565.
* 2-Oxoglutarate <=> Succinyl-CoA. 2 Reduced ferredoxin + Succinyl-CoA + CO2 + 2 H+ <=> 2 Oxidized ferredoxin + 2-Oxoglutarate + CoA (R01197, EC 1.2.7.11, 1.2.7.3). Catalysed by 2-oxoglutarate/2-oxoacid ferredoxin oxidoreductase subunit alpha: oorA; 2-oxoglutarate/2-oxoacid ferredoxin oxidoreductase subunit beta: oorB; 2-oxoglutarate ferredoxin oxidoreductase subunit delta: oorD (HPAKL86_02005); 2-oxoglutarate ferredoxin oxidoreductase subunit gamma: oorC (HPAKL86_02020).
* Uroporphyrinogen I <=> Coproporphyrinogen I. Uroporphyrinogen I <=> Coproporphyrinogen I + 4 CO2 (R04972, EC 4.1.1.37). Catalysed by uroporphyrinogen decarboxylase: hemE.
* Heme <=> Biliverdin-IX-delta. Heme + 3 Reduced acceptor + 3 Oxygen <=> Biliverdin-IX-delta + CO + Fe2+ + 3 Acceptor + 3 H2O (R11816, EC 1.14.99.58). Catalysed by heme oxygenase (biliverdin-IX-beta and delta-forming): HPAKL86_03450.
* 3-Phospho-D-glycerate <=> 3-Phospho-D-glyceroyl phosphate. ATP + 3-Phospho-D-glycerate <=> ADP + 3-Phospho-D-glyceroyl phosphate (R01512, EC 2.7.2.3). Catalysed by phosphoglycerate kinase: pgk (HPAKL86_07045).
* 3-Phospho-D-glycerate <=> 3-Phosphonooxypyruvate. 3-Phospho-D-glycerate + NAD+ <=> 3-Phosphonooxypyruvate + NADH + H+ (R01513, EC 1.1.1.95). Catalysed by D-3-phosphoglycerate dehydrogenase / 2-oxoglutarate reductase: HPAKL86_05635.
* L-Serine <=> Pyruvate. L-Serine <=> Pyruvate + Ammonia (R00220, EC 4.3.1.17). Catalysed by L-serine dehydratase: HPAKL86_06345.
* L-Serine <=> O-Phospho-L-serine. O-Phospho-L-serine + H2O <=> L-Serine + Orthophosphate (R00582, EC 3.1.3.3). Catalysed by phosphoserine phosphatase: HPAKL86_04805.
* L-Cystathionine <=> L-Homocysteine. L-Cystathionine + H2O <=> L-Homocysteine + Ammonia + Pyruvate (R01286, EC 4.4.1.13). Catalysed by cysteine-S-conjugate beta-lyase: HPAKL86_01805.
* 2-Oxo-5-methylthiopentanoic acid <=> Homomethionine. 2-Oxo-5-methylthiopentanoic acid + L-Amino acid <=> Homomethionine + 2-Oxo acid (R08622, EC 2.6.1.-). Catalysed by branched-chain amino acid aminotransferase: HPAKL86_06995.
* 2-Phospho-D-glycerate <=> Phosphoenolpyruvate. 2-Phospho-D-glycerate <=> Phosphoenolpyruvate + H2O (R00658, EC 4.2.1.11). Catalysed by enolase 1/2/3: eno (HPAKL86_06230).
* 2-Phospho-D-glycerate <=> 3-Phospho-D-glycerate (R01518, EC 5.4.2.12). Catalysed by 2,3-bisphosphoglycerate-independent phosphoglycerate mutase: HPAKL86_04790.
* Ammonia <=> L-Glutamine. L-Glutamine + H2O <=> L-Glutamate + Ammonia (R00256, EC 6.3.5.5). Catalysed by carbamoyl-phosphate synthase large subunit: carB; carbamoyl-phosphate synthase small subunit: HPAKL86_01245.
* L-Proline <=> (S)-1-Pyrroline-5-carboxylate. L-Proline + NAD+ <=> (S)-1-Pyrroline-5-carboxylate + NADH + H+ (R01248, EC 1.5.1.2). Catalysed by pyrroline-5-carboxylate reductase: HPAKL86_02310.
* L-Proline <=> (S)-1-Pyrroline-5-carboxylate. L-Proline + NADP+ <=> (S)-1-Pyrroline-5-carboxylate + NADPH + H+ (R01251, EC 1.5.1.2). Catalysed by pyrroline-5-carboxylate reductase: HPAKL86_02310.
* L-Proline <=> (S)-1-Pyrroline-5-carboxylate. L-Proline + Quinone <=> (S)-1-Pyrroline-5-carboxylate + Hydroquinone (R01253, EC 1.5.5.2). Catalysed by RHH-type transcriptional regulator, proline utilization regulon repressor / proline dehydrogenase / delta 1-pyrroline-5-carboxylate dehydrogenase: HPAKL86_01435.
* Phosphatidate <=> CDP-diacylglycerol. CDP-diacylglycerol + H2O <=> CMP + Phosphatidate (R01797, EC 3.6.1.26). Catalysed by CDP-diacylglycerol pyrophosphatase: HPAKL86_02700.
* CDP-diacylglycerol <=> Phosphatidylserine. CDP-diacylglycerol + L-Serine <=> CMP + Phosphatidylserine (R01800, EC 2.7.8.8). Catalysed by CDP-diacylglycerol---serine O-phosphatidyltransferase: HPAKL86_02960.
* Phosphatidylserine <=> Phosphatidylethanolamine. Phosphatidylserine <=> Phosphatidylethanolamine + CO2 (R02055, EC 4.1.1.65). Catalysed by phosphatidylserine decarboxylase: HPAKL86_06820.
* Phosphatidate <=> CDP-diacylglycerol. CTP + Phosphatidate <=> Diphosphate + CDP-diacylglycerol (R01799, EC 2.7.7.41). Catalysed by phosphatidate cytidylyltransferase: HPAKL86_01665.
* Phosphatidate <=> 1-Acyl-sn-glycerol 3-phosphate. Phosphatidate + CoA <=> 1-Acyl-sn-glycerol 3-phosphate + Acyl-CoA (R02241, EC 2.3.1.51). Catalysed by 1-acyl-sn-glycerol-3-phosphate acyltransferase: HPAKL86_06510.
* 1,2-Diacyl-sn-glycerol <=> Phosphatidate. ATP + 1,2-Diacyl-sn-glycerol <=> ADP + Phosphatidate (R02240, EC 2.7.1.107). Catalysed by diacylglycerol kinase (ATP): HPAKL86_03625.
* ADP <=> ATP. ATP + NDP <=> ADP + Nucleoside triphosphate (R00331, EC 2.7.4.6). Catalysed by nucleoside-diphosphate kinase: ndk (HPAKL86_05985).
* S-Adenosylmethioninamine + Putrescine <=> Spermidine. S-Adenosylmethioninamine + Putrescine <=> 5'-Methylthioadenosine + Spermidine (R01920, EC 2.5.1.16). Catalysed by spermidine synthase: speE (HPAKL86_02885).
* sn-Glycerol 3-phosphate <=> Glycerone phosphate. sn-Glycerol 3-phosphate + NAD+ <=> Glycerone phosphate + NADH + H+ (R00842, EC 1.1.1.94). Catalysed by glycerol-3-phosphate dehydrogenase (NAD(P)+): gpsA (HPAKL86_04730).
* sn-Glycerol 3-phosphate <=> Glycerone phosphate. sn-Glycerol 3-phosphate + NADP+ <=> Glycerone phosphate + NADPH + H+ (R00844, EC 1.1.1.94). Catalysed by glycerol-3-phosphate dehydrogenase (NAD(P)+): gpsA.
* sn-Glycerol 3-phosphate <=> 1-Acyl-sn-glycerol 3-phosphate. Acyl phosphate + sn-Glycerol 3-phosphate <=> 1-Acyl-sn-glycerol 3-phosphate + Orthophosphate (R12241, EC 2.3.1.275). Catalysed by acyl phosphate:glycerol-3-phosphate acyltransferase: HPAKL86_06945.
* D-Ribulose 5-phosphate <=> D-Xylulose 5-phosphate (R01529, EC 5.1.3.1). Catalysed by ribulose-phosphate 3-epimerase: HPAKL86_00340.
* 2-Polyprenyl-6-methoxy-1,4-benzoquinone <=> 2-Polyprenyl-3-methyl-6-methoxy-1,4-benzoquinone. 2-Polyprenyl-6-methoxy-1,4-benzoquinone + S-Adenosyl-L-methionine <=> 2-Polyprenyl-3-methyl-6-methoxy-1,4-benzoquinone + S-Adenosyl-L-homocysteine (R08774). Catalysed by demethylmenaquinone methyltransferase / 2-methoxy-6-polyprenyl-1,4-benzoquinol methylase: ubiE.
* D-Fructose 1,6-bisphosphate <=> Glycerone phosphate + D-Glyceraldehyde 3-phosphate (R01068, EC 4.1.2.13). Catalysed by fructose-bisphosphate aldolase, class II: HPAKL86_06125.
* D-Glyceraldehyde 3-phosphate <=> Glycerone phosphate (R01015, EC 5.3.1.1). Catalysed by triosephosphate isomerase (TIM): tpiA (HPAKL86_06020).
* D-Glyceraldehyde 3-phosphate <=> 3-Phospho-D-glyceroyl phosphate. D-Glyceraldehyde 3-phosphate + Orthophosphate + NAD+ <=> 3-Phospho-D-glyceroyl phosphate + NADH + H+ (R01061, EC 1.2.1.12). Catalysed by glyceraldehyde 3-phosphate dehydrogenase (phosphorylating): HPAKL86_04630, HPAKL86_07050.
* D-Glyceraldehyde 3-phosphate + D-Fructose 6-phosphate <=> D-Erythrose 4-phosphate + D-Xylulose 5-phosphate. D-Fructose 6-phosphate + D-Glyceraldehyde 3-phosphate <=> D-Erythrose 4-phosphate + D-Xylulose 5-phosphate (R01067, EC 2.2.1.1). Catalysed by transketolase: HPAKL86_04035.
* D-Glyceraldehyde 3-phosphate + Sedoheptulose 7-phosphate <=> D-Xylulose 5-phosphate + D-Ribose 5-phosphate. Sedoheptulose 7-phosphate + D-Glyceraldehyde 3-phosphate <=> D-Ribose 5-phosphate + D-Xylulose 5-phosphate (R01641, EC 2.2.1.1). Catalysed by transketolase: HPAKL86_04035.
* D-Ribose 5-phosphate <=> 5-Phospho-alpha-D-ribose 1-diphosphate. ATP + D-Ribose 5-phosphate <=> AMP + 5-Phospho-alpha-D-ribose 1-diphosphate (R01049, EC 2.7.6.1). Catalysed by ribose-phosphate pyrophosphokinase: HPAKL86_04925.
* D-Glyceraldehyde 3-phosphate + Sedoheptulose 7-phosphate <=> D-Erythrose 4-phosphate + D-Fructose 6-phosphate. Sedoheptulose 7-phosphate + D-Glyceraldehyde 3-phosphate <=> D-Erythrose 4-phosphate + D-Fructose 6-phosphate (R08575, EC 2.2.1.2). Catalysed by transaldolase: HPAKL86_00460.
* D-Fructose 6-phosphate <=> D-Fructose 1,6-bisphosphate. D-Fructose 1,6-bisphosphate + H2O <=> D-Fructose 6-phosphate + Orthophosphate (R00762, EC 3.1.3.11). Catalysed by fructose-1,6-bisphosphatase I: HPAKL86_00335.
* Indole <=> L-Tryptophan. L-Serine + Indole <=> L-Tryptophan + H2O (R00674, EC 4.2.1.20). Catalysed by tryptophan synthase alpha chain: trpA; tryptophan synthase beta chain: HPAKL86_00295.
* L-Arginine <=> Urea + L-Ornithine. L-Arginine + H2O <=> L-Ornithine + Urea (R00551, EC 3.5.3.1). Catalysed by arginase: HPAKL86_00430.
* L-Arginine <=> Agmatine. L-Arginine <=> Agmatine + CO2 (R00566, EC 4.1.1.19). Catalysed by arginine decarboxylase: HPAKL86_05190.
* Agmatine <=> N-Carbamoylputrescine. Agmatine + H2O <=> N-Carbamoylputrescine + Ammonia (R01416, EC 3.5.3.12). Catalysed by agmatine deiminase: HPAKL86_06895.
* Agmatine <=> N1-[(S)-3-amino-3-carboxypropyl]agmatine. N1-[(S)-3-amino-3-carboxypropyl]agmatine + NADP+ + H2O <=> Agmatine + L-Aspartate 4-semialdehyde + NADPH + H+ (R13291, EC 1.5.1.55). Catalysed by carboxyaminopropylagmatine dehydrogenase: HPAKL86_06935.
* N1-[(S)-3-amino-3-carboxypropyl]agmatine <=> N1-(3-Aminopropyl)agmatine. N1-[(S)-3-amino-3-carboxypropyl]agmatine <=> N1-(3-Aminopropyl)agmatine + CO2 (R13284, EC 4.1.1.127). Catalysed by carboxyaminopropylagmatine decarboxylase: HPAKL86_00810.
* Prephenate <=> 3-(4-Hydroxyphenyl)pyruvate. Prephenate + NAD+ <=> 3-(4-Hydroxyphenyl)pyruvate + CO2 + NADH + H+ (R01728, EC 1.3.1.12). Catalysed by prephenate dehydrogenase: HPAKL86_00635.
* Isocitrate <=> Oxalosuccinate. Isocitrate + NADP+ <=> Oxalosuccinate + NADPH + H+ (R01899, EC 1.1.1.42). Catalysed by isocitrate dehydrogenase: HPAKL86_00120.
* Oxalosuccinate <=> 2-Oxoglutarate. Oxalosuccinate <=> 2-Oxoglutarate + CO2 (R00268, EC 1.1.1.42). Catalysed by isocitrate dehydrogenase: HPAKL86_00120.
* (S)-Malate <=> Oxaloacetate. (S)-Malate + Quinone <=> Oxaloacetate + Hydroquinone (R00361, EC 1.1.5.4). Catalysed by malate dehydrogenase (quinone): HPAKL86_01595.
* (S)-Malate <=> Fumarate. (S)-Malate <=> Fumarate + H2O (R01082, EC 4.2.1.2). Catalysed by fumarate hydratase, class II: fumC (HPAKL86_00860).
* D-Glucose 1-phosphate <=> alpha-D-Glucose 6-phosphate (R00959, EC 5.4.2.2). Catalysed by phosphomannomutase / phosphoglucomutase: HPAKL86_06770.
* alpha-D-Glucose 6-phosphate <=> beta-D-Glucose 6-phosphate (R02739, EC 5.3.1.9). Catalysed by glucose-6-phosphate isomerase: pgi (HPAKL86_02270).
* beta-D-Glucose 6-phosphate <=> D-Glucono-1,5-lactone 6-phosphate. beta-D-Glucose 6-phosphate + NADP+ <=> D-Glucono-1,5-lactone 6-phosphate + NADPH + H+ (R02736, EC 1.1.1.363, 1.1.1.49). Catalysed by glucose-6-phosphate 1-dehydrogenase: HPAKL86_05725.
* D-Glucono-1,5-lactone 6-phosphate <=> 6-Phospho-D-gluconate. D-Glucono-1,5-lactone 6-phosphate + H2O <=> 6-Phospho-D-gluconate (R02035, EC 3.1.1.31). Catalysed by 6-phosphogluconolactonase: HPAKL86_05730.
* beta-D-Glucose 6-phosphate <=> D-Glucono-1,5-lactone 6-phosphate. beta-D-Glucose 6-phosphate + NAD+ <=> D-Glucono-1,5-lactone 6-phosphate + NADH + H+ (R10907, EC 1.1.1.363). Catalysed by glucose-6-phosphate 1-dehydrogenase: HPAKL86_05725.
* alpha-D-Glucose 6-phosphate <=> beta-D-Fructose 6-phosphate (R02740, EC 5.3.1.9). Catalysed by glucose-6-phosphate isomerase: pgi.
* alpha-D-Glucose 6-phosphate <=> D-Fructose 6-phosphate (R13199, EC 5.3.1.9). Catalysed by glucose-6-phosphate isomerase: pgi.
* D-Glucose 1-phosphate <=> D-Glucose 6-phosphate (R08639, EC 5.4.2.2). Catalysed by phosphomannomutase / phosphoglucomutase: HPAKL86_06770.
* D-Glucose 6-phosphate <=> D-Glucose. ATP + D-Glucose <=> ADP + D-Glucose 6-phosphate (R00299, EC 2.7.1.2). Catalysed by glucokinase: glk (HPAKL86_05735).
* D-Glucose 6-phosphate <=> D-Fructose 6-phosphate (R00771, EC 5.3.1.9). Catalysed by glucose-6-phosphate isomerase: pgi.
* Succinate <=> Fumarate. Quinone + Succinate <=> Hydroquinone + Fumarate (R02164, EC 1.3.5.1). Catalysed by succinate dehydrogenase flavoprotein subunit: HPAKL86_06030; succinate dehydrogenase iron-sulfur subunit: frdB (HPAKL86_06035); succinate dehydrogenase subunit C: HPAKL86_06025.
* Fe-coproporphyrin III <=> Coproporphyrin III. Fe-coproporphyrin III + 2 H+ <=> Coproporphyrin III + Fe2+ (R11329, EC 4.99.1.9). Catalysed by protoporphyrin/coproporphyrin ferrochelatase: hemH.
* Aminofructose 6-phosphate <=> Iminoerythrose 4-phosphate. Aminofructose 6-phosphate + D-Ribose 5-phosphate <=> Iminoerythrose 4-phosphate + Sedoheptulose 7-phosphate (R06590, EC 2.2.1.1). Catalysed by transketolase: HPAKL86_04035.
* AMP <=> ADP. ATP + AMP <=> 2 ADP (R00127, EC 2.7.4.3). Catalysed by adenylate kinase: adk (HPAKL86_04195).
* IMP <=> Xanthosine 5'-phosphate. IMP + NAD+ + H2O <=> Xanthosine 5'-phosphate + NADH + H+ (R01130, EC 1.1.1.205). Catalysed by IMP dehydrogenase: HPAKL86_02900.
* Xanthosine 5'-phosphate <=> Xanthine. Xanthosine 5'-phosphate + Diphosphate <=> Xanthine + 5-Phospho-alpha-D-ribose 1-diphosphate (R02142, EC 2.4.2.22). Catalysed by xanthine phosphoribosyltransferase: HPAKL86_04885.
* Xanthosine 5'-phosphate <=> Xanthosine. Xanthosine 5'-phosphate + H2O <=> Xanthosine + Orthophosphate (R02719, EC 3.1.3.5). Catalysed by 5'/3'-nucleotidase: surE (HPAKL86_03395).
* Xanthosine <=> Xanthine. Xanthosine + Orthophosphate <=> Xanthine + alpha-D-Ribose 1-phosphate (R02297, EC 2.4.2.1). Catalysed by purine-nucleoside phosphorylase: HPAKL86_05905.
* L-Asparagine <=> L-Aspartate. L-Asparagine + H2O <=> L-Aspartate + Ammonia (R00485, EC 3.5.1.1). Catalysed by L-asparaginase: HPAKL86_03680.
* Ethanol <=> Acetaldehyde. Ethanol + NADP+ <=> Acetaldehyde + NADPH + H+ (R00746, EC 1.1.1.2). Catalysed by alcohol dehydrogenase (NADP+): HPAKL86_05740.
* L-Leucine <=> 4-Methyl-2-oxopentanoate. L-Leucine + 2-Oxoglutarate <=> 4-Methyl-2-oxopentanoate + L-Glutamate (R01090, EC 2.6.1.42). Catalysed by branched-chain amino acid aminotransferase: HPAKL86_06995.
* beta-D-Glucose <=> beta-D-Glucose 6-phosphate. ATP + beta-D-Glucose <=> ADP + beta-D-Glucose 6-phosphate (R01600, EC 2.7.1.2). Catalysed by glucokinase: glk.
* Apo-[acyl-carrier protein] <=> Acyl-carrier protein. CoA + Apo-[acyl-carrier protein] <=> Adenosine 3',5'-bisphosphate + Acyl-carrier protein (R01625, EC 2.7.8.7). Catalysed by holo-[acyl-carrier protein] synthase: acpS (HPAKL86_04175).
* alpha-D-Glucose <=> alpha-D-Glucose 6-phosphate. ATP + alpha-D-Glucose <=> ADP + alpha-D-Glucose 6-phosphate (R01786, EC 2.7.1.2). Catalysed by glucokinase: glk.
* 5-Phosphoribosylamine <=> 5'-Phosphoribosylglycinamide. ATP + 5-Phosphoribosylamine + Glycine <=> ADP + Orthophosphate + 5'-Phosphoribosylglycinamide (R04144, EC 6.3.4.13). Catalysed by phosphoribosylamine---glycine ligase: HPAKL86_01280.
* 1-(5'-Phosphoribosyl)-5-amino-4-(N-succinocarboxamide)-imidazole <=> 1-(5'-Phosphoribosyl)-5-amino-4-imidazolecarboxamide. 1-(5'-Phosphoribosyl)-5-amino-4-(N-succinocarboxamide)-imidazole <=> Fumarate + 1-(5'-Phosphoribosyl)-5-amino-4-imidazolecarboxamide (R04559, EC 4.3.2.2). Catalysed by adenylosuccinate lyase: HPAKL86_05780.
* 2-Octaprenyl-6-methoxy-1,4-benzoquinone <=> 2-Octaprenyl-3-methyl-6-methoxy-1,4-benzoquinone. 2-Octaprenyl-6-methoxy-1,4-benzoquinone + S-Adenosyl-L-methionine <=> 2-Octaprenyl-3-methyl-6-methoxy-1,4-benzoquinone + S-Adenosyl-L-homocysteine (R04990). Catalysed by demethylmenaquinone methyltransferase / 2-methoxy-6-polyprenyl-1,4-benzoquinol methylase: ubiE.
* UDP-glucose <=> D-Glucose 1-phosphate. UTP + D-Glucose 1-phosphate <=> Diphosphate + UDP-glucose (R00289, EC 2.7.7.9). Catalysed by UTP--glucose-1-phosphate uridylyltransferase: HPAKL86_04835.

## Other genes on the map
* HPAKL86_05970: putative phosphate acyltransferase [K03621; EC 2.3.1.274]
* HPAKL86_05005: beta-alanine synthetase-like protein [K12251; EC 3.5.1.53]

## Modules complete in this genome
* Cysteine biosynthesis, serine => cysteine (M00021)
* Shikimate pathway, phosphoenolpyruvate + erythrose-4P => chorismate (M00022)
* Tryptophan biosynthesis, chorismate => tryptophan (M00023)
* Threonine biosynthesis, aspartate => homoserine => threonine (M00018)
* Heme biosynthesis, plants and bacteria, glutamate => heme (M00121)
